SRR9274990.asm1 (Gibbons-Lab/2021_microbiome_course_data): Glutamate metabolism
Organism: an organism or community that the file does not name
7 reactions and 12 genes.
The model file names no subsystems; reactions are grouped by the subsystem or pathway that their identifiers have in BiGG, VMH, KEGG or MetaCyc, so a group may be only a fragment of its pathway.

1. UDP N acetylglucosamine diphosphorylase (UDPACGLP), EC 2.7.7.23
   N-Acetyl-D-glucosamine 1-phosphate + H+ + UTP <=> Diphosphate + UDP-N-acetyl-D-galactosamine  (cytosol)
   Genes: k141_66_10

2. Glutamine synthetase (GLNS), EC 6.3.1.2
   ATP + L-Glutamate + Ammonium => ADP + L-Glutamine + H+ + Phosphate  (cytosol)
   Genes: k141_28_96 or k141_3_11

3. Glutaminase (GLUN), EC 1.4.1.13, 1.4.7.1, 3.5.1.2, 3.5.1.38, 4.3.3.6, 6.3.4.2, 6.3.5.2, 6.3.5.4, 6.3.5.5
   L-Glutamine + H2O => L-Glutamate + Ammonium  (cytosol)
   Genes: k141_12_25 or k141_12_26 or k141_28_31 or k141_30_35 or k141_36_4

4. Glutamate dehydrogenase  NAD (GLUDxi), EC 1.4.1.2, 1.4.1.3, 1.4.1.4
   L-Glutamate + H2O + NAD+ <=> 2-Oxoglutarate + H+ + NADH + Ammonium  (cytosol)
   Genes: k141_44_26

5. Glutamate dehydrogenase (NADP) (GLUDy), EC 1.4.1.13, 1.4.1.3, 1.4.1.4
   L-Glutamate + H2O + NADP+ <=> 2-Oxoglutarate + H+ + NADPH + Ammonium  (cytosol)
   Genes: k141_44_26 or (k141_30_36 and k141_59_75)

6. Glutamate synthase  NADH2 (GLUSx), EC 1.4.1.14
   2-Oxoglutarate + L-Glutamine + H+ + NADH => 2 L-Glutamate + NAD+  (cytosol)
   Genes: k141_30_35 or k141_30_36 or k141_8_5 or (k141_30_35 and k141_30_36)

7. Glutamate synthase (NADPH) (GLUSy), EC 1.4.1.13
   2-Oxoglutarate + L-Glutamine + H+ + NADPH => 2 L-Glutamate + NADP+  (cytosol)
   Genes: k141_30_35 or k141_30_36 or k141_8_5 or (k141_30_35 and k141_30_36) or (k141_30_36 and k141_59_75)